Transport in Mycoplasmoides genitalium
Subsystem of Mycoplasma genitalium G-37 (ModelSEED/ProjectNotebooks), a genome-scale metabolic model of Mycoplasmoides genitalium. It holds 56 reactions and 17 genes.
The model file names no subsystems; reactions are grouped by the subsystem or pathway that their identifiers have in BiGG, VMH, KEGG or MetaCyc, so a group may be only a fragment of its pathway.

- H2O [cytosol] + ATP [cytosol] + Co2+ [extracellular space] → Co2+ [cytosol] + ADP [cytosol] + H+ [cytosol] + Phosphate [cytosol]. Cobalt-ABC transport, encoded by GAP.
- H2O [cytosol] + Putrescine [extracellular space] + ATP [cytosol] → Putrescine [cytosol] + ADP [cytosol] + H+ [cytosol] + Phosphate [cytosol]. Putrescine-ABC transport (EC 3.6.3.31), encoded by peg_44 and peg_43 and peg_42.
- H2O [cytosol] + Maltose [extracellular space] + ATP [cytosol] → ADP [cytosol] + H+ [cytosol] + Phosphate [cytosol] + Maltose [cytosol]. Maltose-ABC transport (EC 3.6.3.18, 3.6.3.19, 3.A.1.1.-), encoded by peg_190.
- L-Lysine [extracellular space] + H2O [cytosol] + ATP [cytosol] → ADP [cytosol] + H+ [cytosol] + Phosphate [cytosol] + L-Lysine [cytosol]. L-Lysine-ABC transport (EC 3.6.3.21), encoded by GAP.
- H2O [cytosol] + ATP [cytosol] + L-Arabinose [extracellular space] → ADP [cytosol] + H+ [cytosol] + Phosphate [cytosol] + L-Arabinose [cytosol]. L-Arabinose-ABC transport, encoded by peg_190.
- H2O [cytosol] + ATP [cytosol] + Spermidine [extracellular space] → Spermidine [cytosol] + ADP [cytosol] + H+ [cytosol] + Phosphate [cytosol]. Spermidine-ABC transport (EC 3.6.3.31), encoded by peg_44 and peg_43 and peg_42.
- CoA [extracellular space] ⇌ CoA [cytosol]. CoA transporter, encoded by GAP.
- H+ [extracellular space] + L-Isoleucine [extracellular space] ⇌ L-Isoleucine [cytosol] + H+ [cytosol]. Branched chain amino acid:H+ symporter (Isoleucine), encoded by GAP.
- H2O [cytosol] + 2 Ca2+ [cytosol] + ATP [cytosol] ⇌ 2 Ca2+ [extracellular space] + H+ [extracellular space] + ADP [cytosol] + Phosphate [cytosol]. Ca ATPase, encoded by GAP.
- H+ [extracellular space] + K+ [cytosol] ⇌ K+ [extracellular space] + H+ [cytosol]. potassium transport out via proton antiport (EC 2.A.37.-.-), encoded by peg_332 and peg_333.
- H2O [cytosol] + Phosphate [extracellular space] + ATP [cytosol] ⇌ ADP [cytosol] + H+ [cytosol] + 2 Phosphate [cytosol]. Orthophosphate-ABC transport (EC 3.6.3.27, 3.A.1.7.-, 7.3.2.1), encoded by peg_426 and peg_427.
- H2O [cytosol] + D-Glucose [extracellular space] + ATP [cytosol] → ADP [cytosol] + H+ [cytosol] + Phosphate [cytosol] + D-Glucose [cytosol]. D-Glucose-ABC transport (EC 7.5.2.-), encoded by peg_190.
- H2O [cytosol] + ATP [cytosol] + Mn2+ [extracellular space] → ADP [cytosol] + H+ [cytosol] + Mn2+ [cytosol] + Phosphate [cytosol]. Manganese-ABC transport (EC 3.6.3.35, 3.A.1.15.-, 7.2.2.c), encoded by GAP.
- H2O [cytosol] + ATP [cytosol] + Zn2+ [extracellular space] → Zn2+ [cytosol] + ADP [cytosol] + H+ [cytosol] + Phosphate [cytosol]. Zinc-ABC transport (EC 3.A.1.15.-, 7.2.2.s), encoded by GAP.
- L-Alanine [extracellular space] + H+ [extracellular space] ⇌ L-Alanine [cytosol] + H+ [cytosol]. L-alanine transport in via proton symport, encoded by GAP.
- Folate [extracellular space] + H+ [extracellular space] ⇌ H+ [cytosol] + Folate [cytosol]. FOLt, encoded by GAP.
- D-Fructose [extracellular space] + Phosphoenolpyruvate [cytosol] ⇌ D-fructose-1-phosphate [cytosol] + Pyruvate [cytosol]. D-fructose transport via PEP:Pyr PTS, encoded by peg_64.
- D-Glucose [extracellular space] + Phosphoenolpyruvate [cytosol] ⇌ D-glucose-6-phosphate [cytosol] + Pyruvate [cytosol]. Glucose-phosphotransferase (PTS) system, encoded by peg_71.
- Cl- [extracellular space] ⇌ Cl- [cytosol]. chlorideion transport out via diffusion, encoded by UNIVERSAL.
- Adenosine [extracellular space] + H+ [extracellular space] ⇌ Adenosine [cytosol] + H+ [cytosol]. ADNt2r, encoded by GAP.
- H2O [cytosol] → H2O [extracellular space]. H2Ot5, spontaneous (no gene).
- H2O [cytosol] + Fe2+ [extracellular space] + ATP [cytosol] → ADP [cytosol] + H+ [cytosol] + Fe2+ [cytosol] + Phosphate [cytosol]. iron (II) transport via ABC system, encoded by UNIVERSAL.
- CO2 [extracellular space] ⇌ CO2 [cytosol]. CO2 transport via diffusion, spontaneous (no gene).
- O2 [extracellular space] ⇌ O2 [cytosol]. O2 transport via diffusion, spontaneous (no gene).
- NADH [cytosol] + 3.8 H+ [cytosol] + 2-Demethylmenaquinone 8 [cytosol] ⇌ 2.8 H+ [extracellular space] + NAD [cytosol] + 2-Demethylmenaquinol 8 [cytosol]. NADH dehydrogenase (demethylmenaquinone-8 & 2.8 protons) (EC 1.6.5.3), encoded by peg_283.
- NADH [cytosol] + 3 H+ [cytosol] + Menaquinone 8 [cytosol] ⇌ 2 H+ [extracellular space] + Menaquinol 8 [cytosol] + NAD [cytosol]. NADH dehydrogenase (menaquinone-8 & 2 protons) (EC 1.6.5.3), encoded by peg_283.
- NADH [cytosol] + 4.5 H+ [cytosol] + Ubiquinone-8 [cytosol] ⇌ 3.5 H+ [extracellular space] + Ubiquinol-8 [cytosol] + NAD [cytosol]. NADH dehydrogenase (ubiquinone-8 & 3.5 protons) (EC 1.6.5.3), encoded by peg_283.
- H2O [cytosol] + Cu2+ [extracellular space] + ATP [cytosol] → Cu2+ [cytosol] + ADP [cytosol] + H+ [cytosol] + Phosphate [cytosol]. Copper transport via ABC system, encoded by GAP.
- H+ [extracellular space] + Riboflavin [extracellular space] ⇌ H+ [cytosol] + Riboflavin [cytosol]. riboflavin transport in/out via proton symport, encoded by GAP.
- H2O [cytosol] + ATP [cytosol] + Gly-Phe [extracellular space] → Gly-Phe [cytosol] + ADP [cytosol] + Phosphate [cytosol]. Gly-Phe ABC transporters (EC 3.A.1.5.-), encoded by peg_79 and peg_81 and peg_80 and peg_82.
- H2O [cytosol] + Gly-Tyr [extracellular space] + ATP [cytosol] → Gly-Tyr [cytosol] + ADP [cytosol] + Phosphate [cytosol]. Gly-Try ABC transporters (EC 3.A.1.5.-), encoded by peg_79 and peg_81 and peg_80 and peg_82.
- H2O [cytosol] + ATP [cytosol] + Gly-Cys [extracellular space] → Gly-Cys [cytosol] + ADP [cytosol] + Phosphate [cytosol]. Gly-Cys ABC transporters (EC 3.A.1.5.-), encoded by peg_79 and peg_81 and peg_80 and peg_82.
- H2O [cytosol] + ATP [cytosol] + Gly-Leu [extracellular space] → Gly-Leu [cytosol] + ADP [cytosol] + Phosphate [cytosol]. Gly-Leu ABC transporters (EC 3.A.1.5.-), encoded by peg_79 and peg_81 and peg_80 and peg_82.
- H2O [cytosol] + fe3 [extracellular space] + ATP [cytosol] → ADP [cytosol] + H+ [cytosol] + Phosphate [cytosol] + fe3 [cytosol]. Fe3+-ABC transport (EC 3.6.3.30, 7.2.2.e), encoded by UNIVERSAL.
- H+ [extracellular space] + Cytidine [extracellular space] ⇌ Cytidine [cytosol] + H+ [cytosol]. Cytidine ion-coupled transport, encoded by GAP.
- H2O [cytosol] + Ala-Gln [extracellular space] + ATP [cytosol] → ADP [cytosol] + H+ [cytosol] + Ala-Gln [cytosol] + Phosphate [cytosol]. Dipeptide transport via ABC system (ala-gln) (EC 3.6.3.23, 3.A.1.5.-), encoded by peg_79 and peg_81 and peg_80 and peg_82.
- H2O [cytosol] + ATP [cytosol] + ala-L-glu-L [extracellular space] → ala-L-glu-L [cytosol] + ADP [cytosol] + H+ [cytosol] + Phosphate [cytosol]. Dipeptide transport via ABC system (ala-glu) (EC 3.A.1.5.-), encoded by peg_79 and peg_81 and peg_80 and peg_82.
- H2O [cytosol] + ATP [cytosol] + L-alanylglycine [extracellular space] → L-alanylglycine [cytosol] + ADP [cytosol] + H+ [cytosol] + Phosphate [cytosol]. Dipeptide transport via ABC system (ala-gly) (EC 3.6.3.23, 3.A.1.5.-), encoded by peg_79 and peg_81 and peg_80 and peg_82.
- H+ [extracellular space] + L-Tryptophan [extracellular space] ⇌ H+ [cytosol] + L-Tryptophan [cytosol]. L-tryptophan transport in via proton symport (EC 2.A.3.1.-), encoded by GAP.
- H2O [cytosol] + Ala-His [extracellular space] + ATP [cytosol] → ADP [cytosol] + H+ [cytosol] + Phosphate [cytosol] + Ala-His [cytosol]. Dipeptide transport via ABC system (ala-his) (EC 3.6.3.23, 3.A.1.5.-), encoded by peg_79 and peg_81 and peg_80 and peg_82.
- H2O [cytosol] + Mg [extracellular space] + ATP [cytosol] → ADP [cytosol] + Mg [cytosol] + H+ [cytosol] + Phosphate [cytosol]. magnesium transport via ABC system (EC 3.6.3.2, 7.2.2.m), encoded by UNIVERSAL.
- L-Valine [extracellular space] + H+ [extracellular space] ⇌ H+ [cytosol] + L-Valine [cytosol]. L-valine transport in via proton symport, encoded by GAP.
- H2O [cytosol] + Ala-Leu [extracellular space] + ATP [cytosol] → Ala-Leu [cytosol] + ADP [cytosol] + H+ [cytosol] + Phosphate [cytosol]. Dipeptide transport via ABC system (ala-leu) (EC 3.6.3.23, 3.A.1.5.-), encoded by peg_79 and peg_81 and peg_80 and peg_82.
- H2O [cytosol] + ATP [cytosol] + ala-L-Thr-L [extracellular space] → ala-L-Thr-L [cytosol] + ADP [cytosol] + H+ [cytosol] + Phosphate [cytosol]. Dipeptide transport via ABC system (ala-thr) (EC 3.A.1.5.-), encoded by peg_79 and peg_81 and peg_80 and peg_82.
- H+ [extracellular space] + L-Arginine [extracellular space] → H+ [cytosol] + L-Arginine [cytosol]. ARGt2, encoded by GAP.
- H2O [cytosol] + gly-asn-L [extracellular space] + ATP [cytosol] → gly-asn-L [cytosol] + ADP [cytosol] + H+ [cytosol] + Phosphate [cytosol]. Dipeptide transport via ABC system (gly-asn) (EC 3.A.1.5.-), encoded by peg_79 and peg_81 and peg_80 and peg_82.
- Urea [extracellular space] ⇌ Urea [cytosol]. Urea transport via facilitate diffusion, spontaneous (no gene).
- H2O [cytosol] + Gly-Gln [extracellular space] + ATP [cytosol] → ADP [cytosol] + H+ [cytosol] + Phosphate [cytosol] + Gly-Gln [cytosol]. Dipeptide transport via ABC system (gly-gln) (EC 3.6.3.23, 3.A.1.5.-), encoded by peg_79 and peg_81 and peg_80 and peg_82.
- H+ [extracellular space] + Sulfate [extracellular space] ⇌ Sulfate [cytosol] + H+ [cytosol]. sulfate transport in via proton symport (EC 2.A.53.-.-), encoded by UNIVERSAL.
- H2O [cytosol] + gly-asp-L [extracellular space] + ATP [cytosol] → ADP [cytosol] + H+ [cytosol] + gly-asp-L [cytosol] + Phosphate [cytosol]. Dipeptide transport via ABC system (gly-asp) (EC 3.6.3.23), encoded by peg_79 and peg_81 and peg_80 and peg_82.
- H2O [cytosol] + gly-pro-L [extracellular space] + ATP [cytosol] → gly-pro-L [cytosol] + ADP [cytosol] + H+ [cytosol] + Phosphate [cytosol]. Dipeptide transport via ABC system (gly-pro-L) (EC 3.A.1.5.-), encoded by peg_79 and peg_81 and peg_80 and peg_82.
- H2O [cytosol] + ATP [cytosol] + Cys-Gly [extracellular space] → ADP [cytosol] + H+ [cytosol] + Cys-Gly [cytosol] + Phosphate [cytosol]. Dipeptide transport via ABC system (cgly) (EC 3.6.3.23, 3.A.1.5.-), encoded by peg_79 and peg_81 and peg_80 and peg_82.
- H2O [cytosol] + ala-L-asp-L [extracellular space] + ATP [cytosol] → ADP [cytosol] + H+ [cytosol] + ala-L-asp-L [cytosol] + Phosphate [cytosol]. Dipeptide transport via ABC system (ala-asp) (EC 3.6.3.23, 3.A.1.5.-), encoded by peg_79 and peg_81 and peg_80 and peg_82.
- H2O [cytosol] + ATP [cytosol] + gly-glu-L [extracellular space] → gly-glu-L [cytosol] + ADP [cytosol] + H+ [cytosol] + Phosphate [cytosol]. Dipeptide transport via ABC system (gly-glu), encoded by peg_79 and peg_81 and peg_80 and peg_82.
- H2O [cytosol] + Gly-Met [extracellular space] + ATP [cytosol] → Gly-Met [cytosol] + ADP [cytosol] + H+ [cytosol] + Phosphate [cytosol]. Dipeptide transport via ABC system (gly-met) (EC 3.6.3.23, 3.A.1.5.-), encoded by peg_79 and peg_81 and peg_80 and peg_82.
- H2O [cytosol] + met-L-ala-L [extracellular space] + ATP [cytosol] → ADP [cytosol] + H+ [cytosol] + Phosphate [cytosol] + met-L-ala-L [cytosol]. Dipeptide transport via ABC system (met-ala) (EC 3.A.1.5.-), encoded by peg_79 and peg_81 and peg_80 and peg_82.